NGalacModel (HelgeMonsson/MasterThesis): Glycerophospholipid metabolism (part 1 of 2)
Organism: Escherichia coli str. K-12 substr. MG1655
248 reactions and 26 genes.
The model file names no subsystems; reactions are grouped by the subsystem or pathway that their identifiers have in BiGG, VMH, KEGG or MetaCyc, so a group may be only a fragment of its pathway.

1. Acyl-(acyl carrier protein):phosphate acyltransferase (C12:0) (ACPPAT120)
   Dodecanoyl-ACP (n-C12:0ACP) + H+ + Phosphate => Acyl carrier protein + Dodecanoly-phosphate (n-C12:0)  (cytosol)
   Genes: acpP and plsX

2. Acyl-phosphate:glycerol-3-phosphate acyltransferase (C12:0) (APG3PAT120)
   Dodecanoly-phosphate (n-C12:0) + Glycerol 3-phosphate => 1-dodecanoyl-sn-glycerol 3-phosphate + H+ + Phosphate  (cytosol)
   Genes: plsY

3. 1-tetradecanoyl-sn-glycerol 3-phosphate O-acyltransferase (n-C12:0) (AGPAT120), EC 2.3.1.51
   1-dodecanoyl-sn-glycerol 3-phosphate + Dodecanoyl-ACP (n-C12:0ACP) => Acyl carrier protein + 1,2-didodecanoyl-sn-glycerol 3-phosphate  (cytosol)
   Genes: plsC

4. CDP-diacylglycerol synthetase (n-C12:0) (DASYN120), EC 2.7.7.41
   CTP + H+ + 1,2-didodecanoyl-sn-glycerol 3-phosphate => CDP-1,2-didodecanoylglycerol + Diphosphate  (cytosol)
   Genes: cdsA

5. CDP-Diacylglycerol pyrophostatase (n-C12:0) (CDAPPA120), EC 3.6.1.26
   CDP-1,2-didodecanoylglycerol + H2O => CMP + 2 H+ + 1,2-didodecanoyl-sn-glycerol 3-phosphate  (cytosol)
   Genes: cdh

6. Phosphatidate phosphatase (n-C12:0) (PAPA120)
   H2O + 1,2-didodecanoyl-sn-glycerol 3-phosphate => 1,2-Diacyl-sn-glycerol (didodecanoyl, n-C12:0) + Phosphate  (cytosol)
   Genes: pgpB

7. Diacylglycerol kinase (n-C12:0) (DAGK120)
   1,2-Diacyl-sn-glycerol (didodecanoyl, n-C12:0) + ATP => ADP + H+ + 1,2-didodecanoyl-sn-glycerol 3-phosphate  (cytosol)
   Genes: dgkA

8. Phosphatidylglycerol synthase (n-C12:0) (PGSA120), EC 2.7.8.5
   CDP-1,2-didodecanoylglycerol + Glycerol 3-phosphate => CMP + H+ + Phosphatidylglycerophosphate (didodecanoyl, n-C12:0)  (cytosol)
   Genes: pgsA

9. Phosphatidylglycerol phosphate phosphatase (n-C14:0) (PGPP120), EC 3.1.3.27
   H2O + Phosphatidylglycerophosphate (didodecanoyl, n-C12:0) => Phosphatidylglycerol (didodecanoyl, n-C12:0) + Phosphate  (cytosol)
   Genes: pgpA or pgpB

10. Lysophospholipase L2 (acyltransferase, 2-acyl-glycerophosphoethanolamine, n-C12:0) (LPLIPAL2ATE120)
   2-Acyl-sn-glycero-3-phosphoethanolamine (n-C12:0) + Phosphatidylglycerol (didodecanoyl, n-C12:0) => Acyl phosphatidylglycerol (n-C12:0) + Sn-Glycero-3-phosphoethanolamine  (cytosol)
   Genes: pldB

11. Glycerophosphodiester phosphodiesterase (Glycerophosphoethanolamine) (GPDDA2), EC 3.1.4.2, 3.1.4.46
   Sn-Glycero-3-phosphoethanolamine + H2O => Ethanolamine + Glycerol 3-phosphate + H+  (cytosol)
   Genes: ugpQ

12. Acyl-phosphate:glycerol-3-phosphate acyltransferase (C14:0) (APG3PAT140)
   Glycerol 3-phosphate + Tetradecanoyl-phosphate (n-C14:0) => 1-tetradecanoyl-sn-glycerol 3-phosphate + H+ + Phosphate  (cytosol)
   Genes: plsY

13. 1-tetradecanoyl-sn-glycerol 3-phosphate O-acyltransferase (n-C14:0) (AGPAT140), EC 2.3.1.51
   1-tetradecanoyl-sn-glycerol 3-phosphate + Myristoyl-ACP (n-C14:0ACP) => Acyl carrier protein + 1,2-ditetradecanoyl-sn-glycerol 3-phosphate  (cytosol)
   Genes: plsC

14. CDP-diacylglycerol synthetase (n-C14:0) (DASYN140), EC 2.7.7.41
   CTP + H+ + 1,2-ditetradecanoyl-sn-glycerol 3-phosphate => CDP-1,2-ditetradecanoylglycerol + Diphosphate  (cytosol)
   Genes: cdsA

15. CDP-Diacylglycerol pyrophostatase (n-C14:0) (CDAPPA140), EC 3.6.1.26
   CDP-1,2-ditetradecanoylglycerol + H2O => CMP + 2 H+ + 1,2-ditetradecanoyl-sn-glycerol 3-phosphate  (cytosol)
   Genes: cdh

16. Phosphatidate phosphatase (n-C14:0) (PAPA140)
   H2O + 1,2-ditetradecanoyl-sn-glycerol 3-phosphate => 1,2-Diacyl-sn-glycerol (ditetradecanoyl, n-C14:0) + Phosphate  (cytosol)
   Genes: pgpB

17. Diacylglycerol kinase (n-C14:0) (DAGK140)
   1,2-Diacyl-sn-glycerol (ditetradecanoyl, n-C14:0) + ATP => ADP + H+ + 1,2-ditetradecanoyl-sn-glycerol 3-phosphate  (cytosol)
   Genes: dgkA

18. Phosphatidylglycerol synthase (n-C14:0) (PGSA140)
   CDP-1,2-ditetradecanoylglycerol + Glycerol 3-phosphate => CMP + H+ + Phosphatidylglycerophosphate (ditetradecanoyl, n-C14:0)  (cytosol)
   Genes: pgsA

19. Phosphatidylglycerol phosphate phosphatase (n-C14:0) (PGPP140)
   H2O + Phosphatidylglycerophosphate (ditetradecanoyl, n-C14:0) => Phosphatidylglycerol (ditetradecanoyl, n-C14:0) + Phosphate  (cytosol)
   Genes: pgpA or pgpB

20. Lysophospholipase L2 (acyltransferase, 2-acyl-glycerophosphoethanolamine, n-C14:0) (LPLIPAL2ATE140)
   2-Acyl-sn-glycero-3-phosphoethanolamine (n-C14:0) + Phosphatidylglycerol (ditetradecanoyl, n-C14:0) => Acyl phosphatidylglycerol (n-C14:0) + Sn-Glycero-3-phosphoethanolamine  (cytosol)
   Genes: pldB

21. Lysophospholipase L2 (acyltransferase, 2-acyl-glycerophosphoglycerol, n-C14:0) (LPLIPAL2ATG140)
   2-Acyl-sn-glycero-3-phosphoglycerol (n-C14:0) + Phosphatidylglycerol (ditetradecanoyl, n-C14:0) => Acyl phosphatidylglycerol (n-C14:0) + Glycerophosphoglycerol  (cytosol)
   Genes: pldB

22. Glycerophosphodiester phosphodiesterase (Glycerophosphoglycerol) (GPDDA4), EC 3.1.4.46
   Glycerophosphoglycerol + H2O => Glycerol 3-phosphate + Glycerol + H+  (cytosol)
   Genes: ugpQ

23. Acyl-phosphate:glycerol-3-phosphate acyltransferase (C14:1) (APG3PAT141)
   Glycerol 3-phosphate + Tetradecanoyl-phosphate (n-C14:1) => 1-tetradec-7-enoyl-sn-glycerol 3-phosphate + H+ + Phosphate  (cytosol)
   Genes: plsY

24. 1-tetradec-7-enoyl-sn-glycerol 3-phosphate O-acyltransferase (n-C14:1) (AGPAT141), EC 2.3.1.51
   1-tetradec-7-enoyl-sn-glycerol 3-phosphate + Cis-tetradec-7-enoyl-[acyl-carrier protein] (n-C14:1) => Acyl carrier protein + 1,2-ditetradec-7-enoyl-sn-glycerol 3-phosphate  (cytosol)
   Genes: plsC

25. CDP-diacylglycerol synthetase (n-C14:1) (DASYN141), EC 2.7.7.41
   CTP + H+ + 1,2-ditetradec-7-enoyl-sn-glycerol 3-phosphate => CDP-1,2-ditetradec-7-enoylglycerol + Diphosphate  (cytosol)
   Genes: cdsA

26. CDP-Diacylglycerol pyrophostatase (n-C14:1) (CDAPPA141), EC 3.6.1.26
   CDP-1,2-ditetradec-7-enoylglycerol + H2O => CMP + 2 H+ + 1,2-ditetradec-7-enoyl-sn-glycerol 3-phosphate  (cytosol)
   Genes: cdh

27. Phosphatidate phosphatase (n-C14:1) (PAPA141)
   H2O + 1,2-ditetradec-7-enoyl-sn-glycerol 3-phosphate => 1,2-Diacyl-sn-glycerol (ditetradec-7-enoyl, n-C14:1) + Phosphate  (cytosol)
   Genes: pgpB

28. Diacylglycerol kinase (n-C14:1) (DAGK141)
   1,2-Diacyl-sn-glycerol (ditetradec-7-enoyl, n-C14:1) + ATP => ADP + H+ + 1,2-ditetradec-7-enoyl-sn-glycerol 3-phosphate  (cytosol)
   Genes: dgkA

29. Phosphatidylglycerol synthase (n-C14:1) (PGSA141)
   CDP-1,2-ditetradec-7-enoylglycerol + Glycerol 3-phosphate => CMP + H+ + Phosphatidylglycerophosphate (ditetradec-7-enoyl, n-C14:1)  (cytosol)
   Genes: pgsA

30. Phosphatidylglycerol phosphate phosphatase (n-C14:1) (PGPP141)
   H2O + Phosphatidylglycerophosphate (ditetradec-7-enoyl, n-C14:1) => Phosphatidylglycerol (ditetradec-7-enoyl, n-C14:1) + Phosphate  (cytosol)
   Genes: pgpA or pgpB

31. Lysophospholipase L2 (acyltransferase, 2-acyl-glycerophosphoethanolamine, n-C14:1) (LPLIPAL2ATE141)
   2-Acyl-sn-glycero-3-phosphoethanolamine (n-C14:1) + Phosphatidylglycerol (ditetradec-7-enoyl, n-C14:1) => Acyl phosphatidylglycerol (n-C14:1) + Sn-Glycero-3-phosphoethanolamine  (cytosol)
   Genes: pldB

32. Lysophospholipase L2 (acyltransferase, 2-acyl-glycerophosphoglycerol, n-C14:1) (LPLIPAL2ATG141)
   2-Acyl-sn-glycero-3-phosphoglycerol (n-C14:1) + Phosphatidylglycerol (ditetradec-7-enoyl, n-C14:1) => Acyl phosphatidylglycerol (n-C14:1) + Glycerophosphoglycerol  (cytosol)
   Genes: pldB

33. Phosphatidylserine syntase (n-C14:1) (PSSA141)
   CDP-1,2-ditetradec-7-enoylglycerol + L-Serine => CMP + H+ + Phosphatidylserine (ditetradec-7-enoyl, n-C14:1)  (cytosol)
   Genes: pssA

34. Phosphatidylserine decarboxylase (n-C14:1) (PSD141)
   H+ + Phosphatidylserine (ditetradec-7-enoyl, n-C14:1) => CO2 + Phosphatidylethanolamine (ditetradec-7-enoyl, n-C14:1)  (cytosol)
   Genes: psd

35. Acyl-phosphate:glycerol-3-phosphate acyltransferase (C16:0) (APG3PAT160)
   Glycerol 3-phosphate + Hexadecanoyl-phosphate (n-C16:0) => 1-hexadecanoyl-sn-glycerol 3-phosphate + H+ + Phosphate  (cytosol)
   Genes: plsY

36. 1-hexadecanoyl-sn-glycerol 3-phosphate O-acyltransferase (n-C16:0) (AGPAT160), EC 2.3.1.51
   1-hexadecanoyl-sn-glycerol 3-phosphate + Palmitoyl-ACP (n-C16:0ACP) => Acyl carrier protein + 1,2-dihexadecanoyl-sn-glycerol 3-phosphate  (cytosol)
   Genes: plsC

37. CDP-diacylglycerol synthetase (n-C16:0) (DASYN160), EC 2.7.7.41
   CTP + H+ + 1,2-dihexadecanoyl-sn-glycerol 3-phosphate => CDP-1,2-dihexadecanoylglycerol + Diphosphate  (cytosol)
   Genes: cdsA

38. CDP-Diacylglycerol pyrophostatase (n-C16:0) (CDAPPA160), EC 3.6.1.26
   CDP-1,2-dihexadecanoylglycerol + H2O => CMP + 2 H+ + 1,2-dihexadecanoyl-sn-glycerol 3-phosphate  (cytosol)
   Genes: cdh

39. Phosphatidate phosphatase (n-C16:0) (PAPA160), EC 3.1.3.4
   H2O + 1,2-dihexadecanoyl-sn-glycerol 3-phosphate => 1,2-Diacyl-sn-glycerol (dihexadecanoyl, n-C16:0) + Phosphate  (cytosol)
   Genes: pgpB

40. Diacylglycerol kinase (n-C16:0) (DAGK160), EC 2.7.1.107
   1,2-Diacyl-sn-glycerol (dihexadecanoyl, n-C16:0) + ATP => ADP + H+ + 1,2-dihexadecanoyl-sn-glycerol 3-phosphate  (cytosol)
   Genes: dgkA

41. Phosphatidylglycerol synthase (n-C16:0) (PGSA160), EC 2.7.8.5
   CDP-1,2-dihexadecanoylglycerol + Glycerol 3-phosphate => CMP + H+ + Phosphatidylglycerophosphate (dihexadecanoyl, n-C16:0)  (cytosol)
   Genes: pgsA

42. Phosphatidylglycerol phosphate phosphatase (n-C16:0) (PGPP160), EC 3.1.3.27
   H2O + Phosphatidylglycerophosphate (dihexadecanoyl, n-C16:0) => Phosphatidylglycerol (dihexadecanoyl, n-C16:0) + Phosphate  (cytosol)
   Genes: pgpA or pgpB

43. Lysophospholipase L2 (acyltransferase, 2-acyl-glycerophosphoethanolamine, n-C16:0) (LPLIPAL2ATE160)
   2-Acyl-sn-glycero-3-phosphoethanolamine (n-C16:0) + Phosphatidylglycerol (dihexadecanoyl, n-C16:0) => Acyl phosphatidylglycerol (n-C16:0) + Sn-Glycero-3-phosphoethanolamine  (cytosol)
   Genes: pldB

44. Lysophospholipase L2 (acyltransferase, 2-acyl-glycerophosphoglycerol, n-C16:0) (LPLIPAL2ATG160)
   2-Acyl-sn-glycero-3-phosphoglycerol (n-C16:0) + Phosphatidylglycerol (dihexadecanoyl, n-C16:0) => Acyl phosphatidylglycerol (n-C16:0) + Glycerophosphoglycerol  (cytosol)
   Genes: pldB

45. Phosphatidylserine syntase (n-C16:0) (PSSA160), EC 2.7.8.8
   CDP-1,2-dihexadecanoylglycerol + L-Serine => CMP + H+ + Phosphatidylserine (dihexadecanoyl, n-C16:0)  (cytosol)
   Genes: pssA

46. Phosphatidylserine decarboxylase (n-C16:0) (PSD160), EC 4.1.1.65
   H+ + Phosphatidylserine (dihexadecanoyl, n-C16:0) => CO2 + Phosphatidylethanolamine (dihexadecanoyl, n-C16:0)  (cytosol)
   Genes: psd

47. Acyl-phosphate:glycerol-3-phosphate acyltransferase (C16:1) (APG3PAT161)
   Glycerol 3-phosphate + Hexadecanoyl-phosphate (n-C16:1) => 1-hexadec-9-enoyl-sn-glycerol 3-phosphate + H+ + Phosphate  (cytosol)
   Genes: plsY

48. 1-hexadec-7-enoyl-sn-glycerol 3-phosphate O-acyltransferase (n-C16:1) (AGPAT161), EC 2.3.1.51
   1-hexadec-9-enoyl-sn-glycerol 3-phosphate + Cis-hexadec-9-enoyl-[acyl-carrier protein] (n-C16:1) => Acyl carrier protein + 1,2-dihexadec-9-enoyl-sn-glycerol 3-phosphate  (cytosol)
   Genes: plsC

49. CDP-diacylglycerol synthetase (n-C16:1) (DASYN161), EC 2.7.7.41
   CTP + H+ + 1,2-dihexadec-9-enoyl-sn-glycerol 3-phosphate => CDP-1,2-dihexadec-9-enoylglycerol + Diphosphate  (cytosol)
   Genes: cdsA

50. CDP-Diacylglycerol pyrophostatase (n-C16:1) (CDAPPA161), EC 3.6.1.26
   CDP-1,2-dihexadec-9-enoylglycerol + H2O => CMP + 2 H+ + 1,2-dihexadec-9-enoyl-sn-glycerol 3-phosphate  (cytosol)
   Genes: cdh

51. Phosphatidate phosphatase (n-C16:1) (PAPA161)
   H2O + 1,2-dihexadec-9-enoyl-sn-glycerol 3-phosphate => 1,2-Diacyl-sn-glycerol (dihexadec-9-enoyl, n-C16:1) + Phosphate  (cytosol)
   Genes: pgpB

52. Diacylglycerol kinase (n-C16:1) (DAGK161)
   1,2-Diacyl-sn-glycerol (dihexadec-9-enoyl, n-C16:1) + ATP => ADP + H+ + 1,2-dihexadec-9-enoyl-sn-glycerol 3-phosphate  (cytosol)
   Genes: dgkA

53. Phosphatidylglycerol synthase (n-C16:1) (PGSA161), EC 2.7.8.5
   CDP-1,2-dihexadec-9-enoylglycerol + Glycerol 3-phosphate => CMP + H+ + Phosphatidylglycerophosphate (dihexadec-9-enoyl, n-C16:1)  (cytosol)
   Genes: pgsA

54. Phosphatidylglycerol phosphate phosphatase (n-C16:1) (PGPP161), EC 3.1.3.27
   H2O + Phosphatidylglycerophosphate (dihexadec-9-enoyl, n-C16:1) => Phosphatidylglycerol (dihexadec-9-enoyl, n-C16:1) + Phosphate  (cytosol)
   Genes: pgpA or pgpB

55. Cyclopropane fatty acid synthase (Phosphatidylglycerol, n-C16:0) (CFAS160G), EC 2.1.1.79
   2 S-Adenosyl-L-methionine + Phosphatidylglycerol (dihexadec-9-enoyl, n-C16:1) => 2 S-Adenosyl-L-homocysteine + Cyclopropane phosphatidylglycerol (dihexadec-9,10-cyclo-anoyl, n-C16:0 cyclo) + 2 H+  (cytosol)
   Genes: cfa

56. Lysophospholipase L2 (acyltransferase, 2-acyl-glycerophosphoethanolamine, n-C16:1) (LPLIPAL2ATE161)
   2-Acyl-sn-glycero-3-phosphoethanolamine (n-C16:1) + Phosphatidylglycerol (dihexadec-9-enoyl, n-C16:1) => Acyl phosphatidylglycerol (n-C16:1) + Sn-Glycero-3-phosphoethanolamine  (cytosol)
   Genes: pldB

57. Lysophospholipase L2 (acyltransferase, 2-acyl-glycerophosphoglycerol, n-C16:1) (LPLIPAL2ATG161)
   2-Acyl-sn-glycero-3-phosphoglycerol (n-C16:1) + Phosphatidylglycerol (dihexadec-9-enoyl, n-C16:1) => Acyl phosphatidylglycerol (n-C16:1) + Glycerophosphoglycerol  (cytosol)
   Genes: pldB

58. Phosphatidylserine syntase (n-C16:1) (PSSA161), EC 2.7.8.8
   CDP-1,2-dihexadec-9-enoylglycerol + L-Serine => CMP + H+ + Phosphatidylserine (dihexadec-9-enoyl, n-C16:1)  (cytosol)
   Genes: pssA

59. Phosphatidylserine decarboxylase (n-C16:1) (PSD161), EC 4.1.1.65
   H+ + Phosphatidylserine (dihexadec-9-enoyl, n-C16:1) => CO2 + Phosphatidylethanolamine (dihexadec-9enoyl, n-C16:1)  (cytosol)
   Genes: psd

60. Cyclopropane fatty acid synthase (Phosphatidylethanolamine, n-C16:0) (CFAS160E), EC 2.1.1.79
   2 S-Adenosyl-L-methionine + Phosphatidylethanolamine (dihexadec-9enoyl, n-C16:1) => 2 S-Adenosyl-L-homocysteine + Cyclopropane phosphatidylethanolamine (dihexadec-9,10-cyclo-anoyl, n-C16:0 cyclo) + 2 H+  (cytosol)
   Genes: cfa

61. Acyl-phosphate:glycerol-3-phosphate acyltransferase (C18:0) (APG3PAT180)
   Glycerol 3-phosphate + Octadecanoyl-phosphate (n-C18:0) => 1-octadecanoyl-sn-glycerol 3-phosphate + H+ + Phosphate  (cytosol)
   Genes: plsY

62. 1-octadecanoyl-sn-glycerol 3-phosphate O-acyltransferase (n-C18:0) (AGPAT180), EC 2.3.1.51
   1-octadecanoyl-sn-glycerol 3-phosphate + Octadecanoyl-ACP (n-C18:0ACP) => Acyl carrier protein + 1,2-dioctadecanoyl-sn-glycerol 3-phosphate  (cytosol)
   Genes: plsC

63. CDP-diacylglycerol synthetase (n-C18:0) (DASYN180), EC 2.7.7.41
   CTP + H+ + 1,2-dioctadecanoyl-sn-glycerol 3-phosphate => CDP-1,2-dioctadecanoylglycerol + Diphosphate  (cytosol)
   Genes: cdsA

64. CDP-Diacylglycerol pyrophostatase (n-C18:0) (CDAPPA180), EC 3.6.1.26
   CDP-1,2-dioctadecanoylglycerol + H2O => CMP + 2 H+ + 1,2-dioctadecanoyl-sn-glycerol 3-phosphate  (cytosol)
   Genes: cdh

65. Phosphatidate phosphatase (n-C18:0) (PAPA180)
   H2O + 1,2-dioctadecanoyl-sn-glycerol 3-phosphate => 1,2-Diacyl-sn-glycerol (dioctadecanoyl, n-C18:0) + Phosphate  (cytosol)
   Genes: pgpB

66. Diacylglycerol kinase (n-C18:0) (DAGK180)
   1,2-Diacyl-sn-glycerol (dioctadecanoyl, n-C18:0) + ATP => ADP + H+ + 1,2-dioctadecanoyl-sn-glycerol 3-phosphate  (cytosol)
   Genes: dgkA

67. Phosphatidylglycerol synthase (n-C18:0) (PGSA180), EC 2.7.8.5
   CDP-1,2-dioctadecanoylglycerol + Glycerol 3-phosphate => CMP + H+ + Phosphatidylglycerophosphate (dioctadecanoyl, n-C18:0)  (cytosol)
   Genes: pgsA

68. Phosphatidylglycerol phosphate phosphatase (n-C18:0) (PGPP180), EC 3.1.3.27
   H2O + Phosphatidylglycerophosphate (dioctadecanoyl, n-C18:0) => Phosphatidylglycerol (dioctadecanoyl, n-C18:0) + Phosphate  (cytosol)
   Genes: pgpA or pgpB

69. Lysophospholipase L2 (acyltransferase, 2-acyl-glycerophosphoethanolamine, n-C18:0) (LPLIPAL2ATE180)
   2-Acyl-sn-glycero-3-phosphoethanolamine (n-C18:0) + Phosphatidylglycerol (dioctadecanoyl, n-C18:0) => Acyl phosphatidylglycerol (n-C18:0) + Sn-Glycero-3-phosphoethanolamine  (cytosol)
   Genes: pldB

70. Lysophospholipase L2 (acyltransferase, 2-acyl-glycerophosphoglycerol, n-C18:0) (LPLIPAL2ATG180)
   2-Acyl-sn-glycero-3-phosphoglycerol (n-C18:0) + Phosphatidylglycerol (dioctadecanoyl, n-C18:0) => Acyl phosphatidylglycerol (n-C18:0) + Glycerophosphoglycerol  (cytosol)
   Genes: pldB

71. Phosphatidylserine syntase (n-C18:0) (PSSA180), EC 2.7.8.8
   CDP-1,2-dioctadecanoylglycerol + L-Serine => CMP + H+ + Phosphatidylserine (dioctadecanoyl, n-C18:0)  (cytosol)
   Genes: pssA

72. Phosphatidylserine decarboxylase (n-C18:0) (PSD180), EC 4.1.1.65
   H+ + Phosphatidylserine (dioctadecanoyl, n-C18:0) => CO2 + Phosphatidylethanolamine (dioctadecanoyl, n-C18:0)  (cytosol)
   Genes: psd

73. Acyl-phosphate:glycerol-3-phosphate acyltransferase (C18:1) (APG3PAT181)
   Glycerol 3-phosphate + Octadecanoyl-phosphate (n-C18:1) => 1-octadec-11-enoyl-sn-glycerol 3-phosphate + H+ + Phosphate  (cytosol)
   Genes: plsY

74. 1-octadec-7-enoyl-sn-glycerol 3-phosphate O-acyltransferase (n-C18:1) (AGPAT181), EC 2.3.1.51
   1-octadec-11-enoyl-sn-glycerol 3-phosphate + Cis-octadec-11-enoyl-[acyl-carrier protein] (n-C18:1) => Acyl carrier protein + 1,2-dioctadec-11-enoyl-sn-glycerol 3-phosphate  (cytosol)
   Genes: plsC

75. CDP-diacylglycerol synthetase (n-C18:1) (DASYN181), EC 2.7.7.41
   CTP + H+ + 1,2-dioctadec-11-enoyl-sn-glycerol 3-phosphate => CDP-1,2-dioctadec-11-enoylglycerol + Diphosphate  (cytosol)
   Genes: cdsA

76. CDP-Diacylglycerol pyrophostatase (n-C18:1) (CDAPPA181), EC 3.6.1.26
   CDP-1,2-dioctadec-11-enoylglycerol + H2O => CMP + 2 H+ + 1,2-dioctadec-11-enoyl-sn-glycerol 3-phosphate  (cytosol)
   Genes: cdh

77. Phosphatidate phosphatase (n-C18:1) (PAPA181)
   H2O + 1,2-dioctadec-11-enoyl-sn-glycerol 3-phosphate => 1,2-Diacyl-sn-glycerol (dioctadec-11-enoyl, n-C18:1) + Phosphate  (cytosol)
   Genes: pgpB

78. Diacylglycerol kinase (n-C18:1) (DAGK181)
   1,2-Diacyl-sn-glycerol (dioctadec-11-enoyl, n-C18:1) + ATP => ADP + H+ + 1,2-dioctadec-11-enoyl-sn-glycerol 3-phosphate  (cytosol)
   Genes: dgkA

79. Phosphatidylglycerol synthase (n-C18:1) (PGSA181), EC 2.7.8.5
   CDP-1,2-dioctadec-11-enoylglycerol + Glycerol 3-phosphate => CMP + H+ + Phosphatidylglycerophosphate (dioctadec-11-enoyl, n-C18:1)  (cytosol)
   Genes: pgsA

80. Phosphatidylglycerol phosphate phosphatase (n-C18:1) (PGPP181), EC 3.1.3.27
   H2O + Phosphatidylglycerophosphate (dioctadec-11-enoyl, n-C18:1) => Phosphatidylglycerol (dioctadec-11-enoyl, n-C18:1) + Phosphate  (cytosol)
   Genes: pgpB or pgpA

81. Cyclopropane fatty acid synthase (Phosphatidylglycerol, n-C18:0) (CFAS180G), EC 2.1.1.79
   2 S-Adenosyl-L-methionine + Phosphatidylglycerol (dioctadec-11-enoyl, n-C18:1) => 2 S-Adenosyl-L-homocysteine + Cyclopropane phosphatidylglycerol (dioctadec-11,12-cyclo-anoyl, n-C18:0 cyclo) + 2 H+  (cytosol)
   Genes: cfa

82. Lysophospholipase L2 (acyltransferase, 2-acyl-glycerophosphoethanolamine, n-C18:1) (LPLIPAL2ATE181)
   2-Acyl-sn-glycero-3-phosphoethanolamine (n-C18:1) + Phosphatidylglycerol (dioctadec-11-enoyl, n-C18:1) => Acyl phosphatidylglycerol (n-C18:1) + Sn-Glycero-3-phosphoethanolamine  (cytosol)
   Genes: pldB

83. Lysophospholipase L2 (acyltransferase, 2-acyl-glycerophosphoglycerol, n-C18:1) (LPLIPAL2ATG181)
   2-Acyl-sn-glycero-3-phosphoglycerol (n-C18:1) + Phosphatidylglycerol (dioctadec-11-enoyl, n-C18:1) => Acyl phosphatidylglycerol (n-C18:1) + Glycerophosphoglycerol  (cytosol)
   Genes: pldB

84. Phosphatidylserine syntase (n-C18:1) (PSSA181), EC 2.7.8.8
   CDP-1,2-dioctadec-11-enoylglycerol + L-Serine => CMP + H+ + Phosphatidylserine (dioctadec-11-enoyl, n-C18:1)  (cytosol)
   Genes: pssA

85. Phosphatidylserine decarboxylase (n-C18:1) (PSD181), EC 4.1.1.65
   H+ + Phosphatidylserine (dioctadec-11-enoyl, n-C18:1) => CO2 + Phosphatidylethanolamine (dioctadec-11-enoyl, n-C18:1)  (cytosol)
   Genes: psd

86. Cyclopropane fatty acid synthase (Phosphatidylethanolamine, n-C18:0) (CFAS180E), EC 2.1.1.79
   2 S-Adenosyl-L-methionine + Phosphatidylethanolamine (dioctadec-11-enoyl, n-C18:1) => 2 S-Adenosyl-L-homocysteine + Cyclopropane phosphatidylethanolamine (dioctadec-11,12-cyclo-anoyl, n-C18:0 cyclo) + 2 H+  (cytosol)
   Genes: cfa

87. Glycerol-3-phosphate acyltransferase (C12:0) (G3PAT120), EC 2.3.1.15
   Dodecanoyl-ACP (n-C12:0ACP) + Glycerol 3-phosphate => 1-dodecanoyl-sn-glycerol 3-phosphate + Acyl carrier protein  (cytosol)
   Genes: acpP and plsB

88. Glycerol-3-phosphate acyltransferase (C14:0) (G3PAT140), EC 2.3.1.15
   Glycerol 3-phosphate + Myristoyl-ACP (n-C14:0ACP) => 1-tetradecanoyl-sn-glycerol 3-phosphate + Acyl carrier protein  (cytosol)
   Genes: acpP and plsB

89. Glycerol-3-phosphate acyltransferase (C14:1) (G3PAT141), EC 2.3.1.15
   Glycerol 3-phosphate + Cis-tetradec-7-enoyl-[acyl-carrier protein] (n-C14:1) => 1-tetradec-7-enoyl-sn-glycerol 3-phosphate + Acyl carrier protein  (cytosol)
   Genes: acpP and plsB

90. Glycerol-3-phosphate acyltransferase (C16:0) (G3PAT160), EC 2.3.1.15
   Glycerol 3-phosphate + Palmitoyl-ACP (n-C16:0ACP) => 1-hexadecanoyl-sn-glycerol 3-phosphate + Acyl carrier protein  (cytosol)
   Genes: acpP and plsB

91. Glycerol-3-phosphate acyltransferase (C16:1) (G3PAT161), EC 2.3.1.15
   Glycerol 3-phosphate + Cis-hexadec-9-enoyl-[acyl-carrier protein] (n-C16:1) => 1-hexadec-9-enoyl-sn-glycerol 3-phosphate + Acyl carrier protein  (cytosol)
   Genes: acpP and plsB

92. Glycerol-3-phosphate acyltransferase (C18:0) (G3PAT180), EC 2.3.1.15
   Glycerol 3-phosphate + Octadecanoyl-ACP (n-C18:0ACP) => 1-octadecanoyl-sn-glycerol 3-phosphate + Acyl carrier protein  (cytosol)
   Genes: acpP and plsB

93. Glycerol-3-phosphate acyltransferase (C18:1) (G3PAT181), EC 2.3.1.15
   Glycerol 3-phosphate + Cis-octadec-11-enoyl-[acyl-carrier protein] (n-C18:1) => 1-octadec-11-enoyl-sn-glycerol 3-phosphate + Acyl carrier protein  (cytosol)
   Genes: acpP and plsB

94. Phosphatidylserine syntase (n-C14:0) (PSSA140)
   CDP-1,2-ditetradecanoylglycerol + L-Serine => CMP + H+ + Phosphatidylserine (ditetradecanoyl, n-C14:0)  (cytosol)
   Genes: pssA

95. Phosphatidylserine decarboxylase (n-C14:0) (PSD140)
   H+ + Phosphatidylserine (ditetradecanoyl, n-C14:0) => CO2 + Phosphatidylethanolamine (ditetradecanoyl, n-C14:0)  (cytosol)
   Genes: psd

96. Lysophospholipase L2 (acyltransferase, 2-acyl-glycerophosphoglycerol, n-C12:0) (LPLIPAL2ATG120)
   2-Acyl-sn-glycero-3-phosphoglycerol (n-C12:0) + Phosphatidylglycerol (didodecanoyl, n-C12:0) => Acyl phosphatidylglycerol (n-C12:0) + Glycerophosphoglycerol  (cytosol)
   Genes: pldB

97. Phosphatidylserine syntase (n-C12:0) (PSSA120), EC 2.7.8.8
   CDP-1,2-didodecanoylglycerol + L-Serine => CMP + H+ + Phosphatidylserine (didodecanoyl, n-C12:0)  (cytosol)
   Genes: pssA

98. Phosphatidylserine decarboxylase (n-C12:0) (PSD120), EC 4.1.1.65
   H+ + Phosphatidylserine (didodecanoyl, n-C12:0) => CO2 + Phosphatidylethanolamine (didodecanoyl, n-C12:0)  (cytosol)
   Genes: psd

99. Acylphosphatase (C12:0) (APH120)
   Dodecanoly-phosphate (n-C12:0) + H2O => Dodecanoate (n-C12:0) + 2 H+ + Phosphate  (cytosol)
   Genes: yccX

100. 2-acyl-glycerophospho-ethanolamine acyltransferase (n-C12:0) (2AGPEAT120)
   2-Acyl-sn-glycero-3-phosphoethanolamine (n-C12:0) + ATP + Dodecanoate (n-C12:0) => AMP + Phosphatidylethanolamine (didodecanoyl, n-C12:0) + Diphosphate  (cytosol)
   Genes: aas

101. 2-acyl-glycerophospho-glycerol acyltransferase (n-C12:0) (2AGPGAT120)
   2-Acyl-sn-glycero-3-phosphoglycerol (n-C12:0) + ATP + Dodecanoate (n-C12:0) => AMP + Phosphatidylglycerol (didodecanoyl, n-C12:0) + Diphosphate  (cytosol)
   Genes: aas

102. Acyl-(acyl carrier protein):phosphate acyltransferase (C14:0) (ACPPAT140)
   H+ + Myristoyl-ACP (n-C14:0ACP) + Phosphate => Acyl carrier protein + Tetradecanoyl-phosphate (n-C14:0)  (cytosol)
   Genes: acpP and plsX

103. Acylphosphatase (C14:0) (APH140)
   H2O + Tetradecanoyl-phosphate (n-C14:0) => 2 H+ + Phosphate + Tetradecanoate (n-C14:0)  (cytosol)
   Genes: yccX

104. 2-acyl-glycerophospho-ethanolamine acyltransferase (n-C14:0) (2AGPEAT140)
   2-Acyl-sn-glycero-3-phosphoethanolamine (n-C14:0) + ATP + Tetradecanoate (n-C14:0) => AMP + Phosphatidylethanolamine (ditetradecanoyl, n-C14:0) + Diphosphate  (cytosol)
   Genes: aas

105. 2-acyl-glycerophospho-glycerol acyltransferase (n-C14:0) (2AGPGAT140)
   2-Acyl-sn-glycero-3-phosphoglycerol (n-C14:0) + ATP + Tetradecanoate (n-C14:0) => AMP + Phosphatidylglycerol (ditetradecanoyl, n-C14:0) + Diphosphate  (cytosol)
   Genes: aas

106. Acyl-(acyl carrier protein):phosphate acyltransferase (C14:1) (ACPPAT141)
   H+ + Phosphate + Cis-tetradec-7-enoyl-[acyl-carrier protein] (n-C14:1) => Acyl carrier protein + Tetradecanoyl-phosphate (n-C14:1)  (cytosol)
   Genes: acpP and plsX

107. Acylphosphatase (C14:1) (APH141)
   H2O + Tetradecanoyl-phosphate (n-C14:1) => 2 H+ + Phosphate + Tetradecenoate (n-C14:1)  (cytosol)
   Genes: yccX

108. 2-acyl-glycerophospho-ethanolamine acyltransferase (n-C14:1) (2AGPEAT141)
   2-Acyl-sn-glycero-3-phosphoethanolamine (n-C14:1) + ATP + Tetradecenoate (n-C14:1) => AMP + Phosphatidylethanolamine (ditetradec-7-enoyl, n-C14:1) + Diphosphate  (cytosol)
   Genes: aas

109. 2-acyl-glycerophospho-glycerol acyltransferase (n-C14:1) (2AGPGAT141)
   2-Acyl-sn-glycero-3-phosphoglycerol (n-C14:1) + ATP + Tetradecenoate (n-C14:1) => AMP + Phosphatidylglycerol (ditetradec-7-enoyl, n-C14:1) + Diphosphate  (cytosol)
   Genes: aas

110. Acyl-(acyl carrier protein):phosphate acyltransferase (C16:0) (ACPPAT160)
   H+ + Palmitoyl-ACP (n-C16:0ACP) + Phosphate => Acyl carrier protein + Hexadecanoyl-phosphate (n-C16:0)  (cytosol)
   Genes: acpP and plsX

111. Acylphosphatase (C16:0) (APH160)
   H2O + Hexadecanoyl-phosphate (n-C16:0) => 2 H+ + Hexadecanoate (n-C16:0) + Phosphate  (cytosol)
   Genes: yccX

112. 2-acyl-glycerophospho-ethanolamine acyltransferase (n-C16:0) (2AGPEAT160), EC 2.3.1.40
   2-Acyl-sn-glycero-3-phosphoethanolamine (n-C16:0) + ATP + Hexadecanoate (n-C16:0) => AMP + Phosphatidylethanolamine (dihexadecanoyl, n-C16:0) + Diphosphate  (cytosol)
   Genes: aas

113. 2-acyl-glycerophospho-glycerol acyltransferase (n-C16:0) (2AGPGAT160)
   2-Acyl-sn-glycero-3-phosphoglycerol (n-C16:0) + ATP + Hexadecanoate (n-C16:0) => AMP + Phosphatidylglycerol (dihexadecanoyl, n-C16:0) + Diphosphate  (cytosol)
   Genes: aas

114. Acyl-(acyl carrier protein):phosphate acyltransferase (C16:1) (ACPPAT161)
   H+ + Cis-hexadec-9-enoyl-[acyl-carrier protein] (n-C16:1) + Phosphate => Acyl carrier protein + Hexadecanoyl-phosphate (n-C16:1)  (cytosol)
   Genes: acpP and plsX

115. Acylphosphatase (C16:1) (APH161)
   H2O + Hexadecanoyl-phosphate (n-C16:1) => 2 H+ + Hexadecenoate (n-C16:1) + Phosphate  (cytosol)
   Genes: yccX

116. 2-acyl-glycerophospho-ethanolamine acyltransferase (n-C16:1) (2AGPEAT161)
   2-Acyl-sn-glycero-3-phosphoethanolamine (n-C16:1) + ATP + Hexadecenoate (n-C16:1) => AMP + Phosphatidylethanolamine (dihexadec-9enoyl, n-C16:1) + Diphosphate  (cytosol)
   Genes: aas

117. 2-acyl-glycerophospho-glycerol acyltransferase (n-C16:1) (2AGPGAT161)
   2-Acyl-sn-glycero-3-phosphoglycerol (n-C16:1) + ATP + Hexadecenoate (n-C16:1) => AMP + Phosphatidylglycerol (dihexadec-9-enoyl, n-C16:1) + Diphosphate  (cytosol)
   Genes: aas

118. Acyl-(acyl carrier protein):phosphate acyltransferase (C18:0) (ACPPAT180)
   H+ + Octadecanoyl-ACP (n-C18:0ACP) + Phosphate => Acyl carrier protein + Octadecanoyl-phosphate (n-C18:0)  (cytosol)
   Genes: acpP and plsX

119. Acylphosphatase (C18:0) (APH180)
   H2O + Octadecanoyl-phosphate (n-C18:0) => 2 H+ + Octadecanoate (n-C18:0) + Phosphate  (cytosol)
   Genes: yccX

120. 2-acyl-glycerophospho-ethanolamine acyltransferase (n-C18:0) (2AGPEAT180), EC 2.3.1.40
   2-Acyl-sn-glycero-3-phosphoethanolamine (n-C18:0) + ATP + Octadecanoate (n-C18:0) => AMP + Phosphatidylethanolamine (dioctadecanoyl, n-C18:0) + Diphosphate  (cytosol)
   Genes: aas

121. 2-acyl-glycerophospho-glycerol acyltransferase (n-C18:0) (2AGPGAT180)
   2-Acyl-sn-glycero-3-phosphoglycerol (n-C18:0) + ATP + Octadecanoate (n-C18:0) => AMP + Phosphatidylglycerol (dioctadecanoyl, n-C18:0) + Diphosphate  (cytosol)
   Genes: aas

122. Acyl-(acyl carrier protein):phosphate acyltransferase (C18:1) (ACPPAT181)
   H+ + Cis-octadec-11-enoyl-[acyl-carrier protein] (n-C18:1) + Phosphate => Acyl carrier protein + Octadecanoyl-phosphate (n-C18:1)  (cytosol)
   Genes: acpP and plsX

123. Acylphosphatase (C18:1) (APH181)
   H2O + Octadecanoyl-phosphate (n-C18:1) => 2 H+ + Octadecenoate (n-C18:1) + Phosphate  (cytosol)
   Genes: yccX

124. 2-acyl-glycerophospho-ethanolamine acyltransferase (n-C18:1) (2AGPEAT181)
   2-Acyl-sn-glycero-3-phosphoethanolamine (n-C18:1) + ATP + Octadecenoate (n-C18:1) => AMP + Phosphatidylethanolamine (dioctadec-11-enoyl, n-C18:1) + Diphosphate  (cytosol)
   Genes: aas

125. 2-acyl-glycerophospho-glycerol acyltransferase (n-C18:1) (2AGPGAT181)
   2-Acyl-sn-glycero-3-phosphoglycerol (n-C18:1) + ATP + Octadecenoate (n-C18:1) => AMP + Phosphatidylglycerol (dioctadec-11-enoyl, n-C18:1) + Diphosphate  (cytosol)
   Genes: aas